# Biosynthesis of cofactors - Actinoplanes ianthinogenes (part 1 of 2)
KEGG pathway aih01240
Organism: Actinoplanes ianthinogenes (Prokaryotes > Bacteria > Actinomycetota > Actinoplanes)
Derived from the reference map by orthology, which does not show that the pathway is active here.
Class: Pathway map

## Heme biosynthesis, bacteria, glutamyl-tRNA => coproporphyrin III => heme (module M00926, complete in this genome)
1. L-Glutamyl-tRNA(Glu) => (S)-4-Amino-5-oxopentanoate. L-Glutamyl-tRNA(Glu) + NADPH + H+ <=> (S)-4-Amino-5-oxopentanoate + tRNA(Glu) + NADP+ (R04109, EC 1.2.1.70). Catalysed by glutamyl-tRNA reductase: hemA (Aiant_37210).
2. (S)-4-Amino-5-oxopentanoate => 5-Aminolevulinate. 5-Aminolevulinate <=> (S)-4-Amino-5-oxopentanoate (R02272, EC 5.4.3.8). Catalysed by glutamate-1-semialdehyde 2,1-aminomutase: hemL (Aiant_44750), Aiant_66190, Aiant_68730.
3. 5-Aminolevulinate => Porphobilinogen. 2 5-Aminolevulinate <=> Porphobilinogen + 2 H2O (R00036, EC 4.2.1.24). Catalysed by porphobilinogen synthase: hemB (Aiant_37180).
4. Porphobilinogen => Hydroxymethylbilane. 4 Porphobilinogen + H2O <=> Hydroxymethylbilane + 4 Ammonia (R00084, EC 2.5.1.61). Catalysed by hydroxymethylbilane synthase: hemC (Aiant_37200).
5. Hydroxymethylbilane => Uroporphyrinogen III. Hydroxymethylbilane <=> Uroporphyrinogen III + H2O (R03165, EC 4.2.1.75). Catalysed by uroporphyrinogen-III synthase: Aiant_49950, Aiant_71520; uroporphyrinogen III methyltransferase / synthase: hemD (Aiant_37190).
6. Uroporphyrinogen III => Coproporphyrinogen III. Uroporphyrinogen III <=> Coproporphyrinogen III + 4 CO2 (R03197, EC 4.1.1.37). Catalysed by uroporphyrinogen decarboxylase: hemE (Aiant_29030).
7. Coproporphyrinogen III => Coproporphyrin III. Coproporphyrinogen III + 3 Oxygen <=> Coproporphyrin III + 3 Hydrogen peroxide (R04178, EC 1.3.3.15). Catalysed by protoporphyrinogen/coproporphyrinogen III oxidase: hemY (Aiant_29020).
8. Coproporphyrin III => Fe-coproporphyrin III. Fe-coproporphyrin III + 2 H+ <=> Coproporphyrin III + Fe2+ (R11329, EC 4.99.1.9). Catalysed by protoporphyrin/coproporphyrin ferrochelatase: hemH (Aiant_62630).
9. Fe-coproporphyrin III => Heme. Fe-coproporphyrin III + 2 Hydrogen peroxide <=> Heme + 2 CO2 + 4 H2O (R11522, EC 1.3.98.5). Catalysed by hydrogen peroxide-dependent heme synthase: Aiant_29010.

## Siroheme biosynthesis, glutamyl-tRNA => siroheme (module M00846, complete in this genome)
1. L-Glutamyl-tRNA(Glu) => (S)-4-Amino-5-oxopentanoate. Reaction R04109 (hemA), as in step 1 of module M00926.
2. (S)-4-Amino-5-oxopentanoate => 5-Aminolevulinate. Reaction R02272 (hemL, Aiant_66190, Aiant_68730), as in step 2 of module M00926.
3. 5-Aminolevulinate => Porphobilinogen. Reaction R00036 (hemB), as in step 3 of module M00926.
4. Porphobilinogen => Hydroxymethylbilane. Reaction R00084 (hemC), as in step 4 of module M00926.
5. Hydroxymethylbilane => Uroporphyrinogen III. Reaction R03165 (Aiant_49950, Aiant_71520, hemD), as in step 5 of module M00926.
6. Uroporphyrinogen III => Precorrin 2. 2 S-Adenosyl-L-methionine + Uroporphyrinogen III <=> 2 S-Adenosyl-L-homocysteine + Precorrin 2 (R03194, EC 2.1.1.107). Catalysed by uroporphyrin-III C-methyltransferase / precorrin-2 dehydrogenase / sirohydrochlorin ferrochelatase: cysG (Aiant_55190); uroporphyrinogen III methyltransferase / synthase: hemD.
7. Precorrin 2 => Sirohydrochlorin. Precorrin 2 + NAD+ <=> Sirohydrochlorin + NADH + H+ (R03947, EC 1.3.1.76). Catalysed by uroporphyrin-III C-methyltransferase / precorrin-2 dehydrogenase / sirohydrochlorin ferrochelatase: cysG.
8. Sirohydrochlorin => Siroheme. Siroheme + 2 H+ <=> Fe2+ + Sirohydrochlorin (R02864, EC 4.99.1.4). Catalysed by uroporphyrin-III C-methyltransferase / precorrin-2 dehydrogenase / sirohydrochlorin ferrochelatase: cysG.

## Tetrahydrofolate biosynthesis, GTP => THF (module M00126, complete in this genome)
1. GTP => Formamidopyrimidine nucleoside triphosphate. GTP + H2O <=> Formamidopyrimidine nucleoside triphosphate (R00428, EC 3.5.4.16). Catalysed by GTP cyclohydrolase IA: Aiant_39520.
2. Formamidopyrimidine nucleoside triphosphate => 2,5-Diaminopyrimidine nucleoside triphosphate. Formamidopyrimidine nucleoside triphosphate + H2O <=> 2,5-Diaminopyrimidine nucleoside triphosphate + Formate (R05046, EC 3.5.4.16). Catalysed by GTP cyclohydrolase IA: Aiant_39520.
3. 2,5-Diaminopyrimidine nucleoside triphosphate <=> 2,5-Diamino-6-(5'-triphosphoryl-3',4'-trihydroxy-2'-oxopentyl)-amino-4-oxopyrimidine (R05048, EC 3.5.4.16). Catalysed by GTP cyclohydrolase IA: Aiant_39520.
4. 2,5-Diamino-6-(5'-triphosphoryl-3',4'-trihydroxy-2'-oxopentyl)-amino-4-oxopyrimidine => 7,8-Dihydroneopterin 3'-triphosphate. 7,8-Dihydroneopterin 3'-triphosphate + H2O <=> 2,5-Diamino-6-(5'-triphosphoryl-3',4'-trihydroxy-2'-oxopentyl)-amino-4-oxopyrimidine (R04639, EC 3.5.4.16). Catalysed by GTP cyclohydrolase IA: Aiant_39520.
5. 7,8-Dihydroneopterin 3'-triphosphate => Dihydroneopterin phosphate. Reaction R04638. No gene is listed for this step.
6. Dihydroneopterin phosphate => 7,8-Dihydroneopterin. Reaction R04621. No gene is listed for this step.
- Alternative to steps 5-6: 7,8-Dihydroneopterin 3'-triphosphate => 7,8-Dihydroneopterin. 7,8-Dihydroneopterin 3'-triphosphate + 3 H2O <=> 7,8-Dihydroneopterin + 3 Orthophosphate (R04620, EC 3.1.3.1). Catalysed by alkaline phosphatase: phoA (Aiant_27020); alkaline phosphatase D: Aiant_20590, Aiant_42160, phoD (Aiant_55720), Aiant_74960.
7. 7,8-Dihydroneopterin => 6-(Hydroxymethyl)-7,8-dihydropterin. 7,8-Dihydroneopterin <=> Glycolaldehyde + 6-(Hydroxymethyl)-7,8-dihydropterin (R03504, EC 4.1.2.25). Catalysed by 7,8-dihydroneopterin aldolase/epimerase/oxygenase: folB (Aiant_39370).
8. 6-(Hydroxymethyl)-7,8-dihydropterin => 6-Hydroxymethyl-7,8-dihydropterin diphosphate. ATP + 6-(Hydroxymethyl)-7,8-dihydropterin <=> AMP + 6-Hydroxymethyl-7,8-dihydropterin diphosphate (R03503, EC 2.7.6.3). Catalysed by 2-amino-4-hydroxy-6-hydroxymethyldihydropteridine diphosphokinase: Aiant_39360.
9. From the product of step 7: 6-(Hydroxymethyl)-7,8-dihydropterin => Dihydropteroate. 6-(Hydroxymethyl)-7,8-dihydropterin + 4-Aminobenzoate <=> Dihydropteroate + H2O (R03066, EC 2.5.1.15). Catalysed by dihydropteroate synthase: folP (Aiant_39380), Aiant_72460.
10. From the product of step 8: 6-Hydroxymethyl-7,8-dihydropterin diphosphate => Dihydropteroate. 6-Hydroxymethyl-7,8-dihydropterin diphosphate + 4-Aminobenzoate <=> Diphosphate + Dihydropteroate (R03067, EC 2.5.1.15). Catalysed by dihydropteroate synthase: folP, Aiant_72460.
11. Dihydropteroate => Dihydrofolate. ATP + Dihydropteroate + L-Glutamate <=> ADP + Orthophosphate + Dihydrofolate (R02237, EC 6.3.2.12, 6.3.2.17). Catalysed by dihydrofolate synthase / folylpolyglutamate synthase: Aiant_55680.
12. Dihydrofolate <=> Tetrahydrofolate. Tetrahydrofolate + NAD+ <=> Dihydrofolate + NADH + H+ (R00936, EC 1.5.1.3). Catalysed by dihydrofolate reductase: Aiant_28960. Alternatively: Tetrahydrofolate + NADP+ <=> Dihydrofolate + NADPH + H+ (R00939, EC 1.5.1.3). Catalysed by dihydrofolate reductase: Aiant_28960.

## NAD biosynthesis, aspartate => quinolinate => NAD (module M00115, complete in this genome)
1. L-Aspartate => Iminoaspartate. L-Aspartate + Oxygen <=> Iminoaspartate + Hydrogen peroxide (R00481, EC 1.4.3.16). Catalysed by L-aspartate oxidase: nadB (Aiant_39200).
2. Iminoaspartate => Quinolinate. Quinolinate + 2 H2O + Orthophosphate <=> Iminoaspartate + Glycerone phosphate (R04292, EC 2.5.1.72). Catalysed by quinolinate synthase: nadA (Aiant_58950).
3. Quinolinate => Nicotinate D-ribonucleotide. Nicotinate D-ribonucleotide + Diphosphate + CO2 <=> Quinolinate + 5-Phospho-alpha-D-ribose 1-diphosphate (R03348, EC 2.4.2.19). Catalysed by nicotinate-nucleotide pyrophosphorylase (carboxylating): Aiant_39190.
4. Nicotinate D-ribonucleotide => Deamino-NAD+. ATP + Nicotinate D-ribonucleotide <=> Diphosphate + Deamino-NAD+ (R03005, EC 2.7.7.18). Catalysed by nicotinate-nucleotide adenylyltransferase: nadD (Aiant_55900).
5. Deamino-NAD+ => NAD+. ATP + Deamino-NAD+ + Ammonia <=> AMP + Diphosphate + NAD+ (R00189, EC 6.3.1.5). Catalysed by NAD+ synthase: nadE (Aiant_05310). Alternatively: ATP + Deamino-NAD+ + L-Glutamine + H2O <=> AMP + Diphosphate + NAD+ + L-Glutamate (R00257, EC 6.3.5.1). Catalysed by NAD+ synthase (glutamine-hydrolysing): Aiant_58050.

## Menaquinone biosynthesis, futalosine pathway (module M00930, complete in this genome)
1. Chorismate => 3-[(1-Carboxyvinyl)oxy]benzoate. Chorismate <=> 3-[(1-Carboxyvinyl)oxy]benzoate + H2O (R10666, EC 4.2.1.151). Catalysed by chorismate dehydratase: mqnA (Aiant_45150).
2. 3-[(1-Carboxyvinyl)oxy]benzoate => 6-Amino-6-deoxyfutalosine. S-Adenosyl-L-methionine + 3-[(1-Carboxyvinyl)oxy]benzoate + H2O <=> 6-Amino-6-deoxyfutalosine + L-Methionine + HCO3- (R10667, EC 2.5.1.120). Catalysed by aminodeoxyfutalosine synthase: mqnE (Aiant_44970).
3. 6-Amino-6-deoxyfutalosine => Futalosine. 6-Amino-6-deoxyfutalosine + H2O <=> Futalosine + Ammonia (R10695, EC 3.5.4.40). Catalysed by aminodeoxyfutalosine deaminase: Aiant_02720, Aiant_22570.
4. Futalosine => Dehypoxanthine futalosine. Futalosine + H2O <=> Dehypoxanthine futalosine + Hypoxanthine (R08587, EC 3.2.2.26). Catalysed by futalosine hydrolase: Aiant_46230.
5. Dehypoxanthine futalosine => Cyclic dehypoxanthine futalosine. Dehypoxanthine futalosine + S-Adenosyl-L-methionine <=> Cyclic dehypoxanthine futalosine + 5'-Deoxyadenosine + L-Methionine (R08588, EC 1.21.98.1). Catalysed by cyclic dehypoxanthinyl futalosine synthase: mqnC (Aiant_45220).
6. Cyclic dehypoxanthine futalosine => 1,4-Dihydroxy-6-naphthoate. Cyclic dehypoxanthine futalosine <=> 1,4-Dihydroxy-6-naphthoate + Glycerone (R08589, EC 4.1.99.29). Catalysed by 5,8-dihydroxy-2-naphthoate synthase: mqnD (Aiant_46180).

## Pyrimidine ribonucleotide biosynthesis, UMP => UDP/UTP,CDP/CTP (module M00052, complete in this genome)
1. UMP <=> UDP. ATP + UMP <=> ADP + UDP (R00158, EC 2.7.4.22). Catalysed by uridylate kinase: pyrH (Aiant_30970).
2. UDP <=> UTP. ATP + UDP <=> ADP + UTP (R00156, EC 2.7.4.6). Catalysed by nucleoside-diphosphate kinase: ndk (Aiant_55710).
3. UTP => CTP. ATP + UTP + Ammonia <=> ADP + Orthophosphate + CTP (R00571, EC 6.3.4.2). Catalysed by CTP synthase: pyrG (Aiant_20080). Alternatively: ATP + UTP + L-Glutamine + H2O <=> ADP + Orthophosphate + CTP + L-Glutamate (R00573, EC 6.3.4.2). Catalysed by CTP synthase: pyrG.
4. CTP <=> CDP. ATP + CDP <=> ADP + CTP (R00570, EC 2.7.4.6). Catalysed by nucleoside-diphosphate kinase: ndk.

## Pantothenate biosynthesis, valine/L-aspartate => pantothenate (module M00119, complete in this genome)
1. L-Valine <=> 3-Methyl-2-oxobutanoic acid. L-Valine + 2-Oxoglutarate <=> 3-Methyl-2-oxobutanoic acid + L-Glutamate (R01214, EC 2.6.1.42). Catalysed by branched-chain amino acid aminotransferase: Aiant_32020, ilvE1 (Aiant_51720), ilvE (Aiant_66410).
2. 3-Methyl-2-oxobutanoic acid => 2-Dehydropantoate. 5,10-Methylenetetrahydrofolate + 3-Methyl-2-oxobutanoic acid + H2O <=> Tetrahydrofolate + 2-Dehydropantoate (R01226, EC 2.1.2.11). Catalysed by 3-methyl-2-oxobutanoate hydroxymethyltransferase: panB (Aiant_58040).
3. 2-Dehydropantoate => (R)-Pantoate. (R)-Pantoate + NADP+ <=> 2-Dehydropantoate + NADPH + H+ (R02472, EC 1.1.1.169). Catalysed by 2-dehydropantoate 2-reductase: Aiant_01540, Aiant_24090.
4. New starting compound: L-Aspartate => beta-Alanine. L-Aspartate <=> beta-Alanine + CO2 (R00489, EC 4.1.1.11). Catalysed by aspartate 1-decarboxylase: panD (Aiant_39220).
5. (R)-Pantoate + beta-Alanine => Pantothenate. ATP + (R)-Pantoate + beta-Alanine <=> AMP + Diphosphate + Pantothenate (R02473, EC 6.3.2.1). Catalysed by pantoate--beta-alanine ligase: panC (Aiant_39230).

## Coenzyme A biosynthesis, pantothenate => CoA (module M00120, complete in this genome)
1. Pantothenate => D-4'-Phosphopantothenate. ATP + Pantothenate <=> ADP + D-4'-Phosphopantothenate (R03018, EC 2.7.1.33). Catalysed by type III pantothenate kinase: coaX (Aiant_39180).
2. D-4'-Phosphopantothenate => (R)-4'-Phosphopantothenoyl-L-cysteine. CTP + D-4'-Phosphopantothenate + L-Cysteine <=> CMP + Diphosphate + (R)-4'-Phosphopantothenoyl-L-cysteine (R04231, EC 6.3.2.5). Catalysed by phosphopantothenoylcysteine decarboxylase / phosphopantothenate---cysteine ligase: Aiant_21510.
3. (R)-4'-Phosphopantothenoyl-L-cysteine => Pantetheine 4'-phosphate. (R)-4'-Phosphopantothenoyl-L-cysteine <=> Pantetheine 4'-phosphate + CO2 (R03269, EC 4.1.1.36). Catalysed by phosphopantothenoylcysteine decarboxylase / phosphopantothenate---cysteine ligase: Aiant_21510.
4. Pantetheine 4'-phosphate => Dephospho-CoA. ATP + Pantetheine 4'-phosphate <=> Diphosphate + Dephospho-CoA (R03035, EC 2.7.7.3). Catalysed by pantetheine-phosphate adenylyltransferase: coaD (Aiant_31620).
5. Dephospho-CoA => CoA. ATP + Dephospho-CoA <=> ADP + CoA (R00130, EC 2.7.1.24). Catalysed by dephospho-CoA kinase: coaE (Aiant_61670).

## Biotin biosynthesis, pimeloyl-ACP/CoA => biotin (module M00123, complete in this genome)
1. Pimeloyl-[acyl-carrier protein] => 8-Amino-7-oxononanoate. Pimeloyl-[acyl-carrier protein] + L-Alanine <=> 8-Amino-7-oxononanoate + Acyl-carrier protein + CO2 (R10124, EC 2.3.1.47). Catalysed by 8-amino-7-oxononanoate synthase: bioF (Aiant_28570).
2. New starting compound: Pimeloyl-CoA => 8-Amino-7-oxononanoate. Pimeloyl-CoA + L-Alanine <=> 8-Amino-7-oxononanoate + CoA + CO2 (R03210, EC 2.3.1.47). Catalysed by 8-amino-7-oxononanoate synthase: bioF.
3. 8-Amino-7-oxononanoate => 7,8-Diaminononanoate. S-Adenosyl-L-methionine + 8-Amino-7-oxononanoate <=> S-Adenosyl-4-methylthio-2-oxobutanoate + 7,8-Diaminononanoate (R03231, EC 2.6.1.62). Catalysed by adenosylmethionine---8-amino-7-oxononanoate aminotransferase: bioA (Aiant_21560).
4. 7,8-Diaminononanoate => Dethiobiotin. ATP + 7,8-Diaminononanoate + CO2 <=> ADP + Orthophosphate + Dethiobiotin (R03182, EC 6.3.3.3). Catalysed by dethiobiotin synthetase: Aiant_28560.
5. Dethiobiotin => Biotin. Dethiobiotin + Sulfur donor + 2 S-Adenosyl-L-methionine + 2 e- + 2 H+ <=> Biotin + 2 L-Methionine + 2 5'-Deoxyadenosine (R01078, EC 2.8.1.6). Catalysed by biotin synthase: bioB (Aiant_28580).

## Adenine ribonucleotide biosynthesis, IMP => ADP,ATP (module M00049, complete in this genome)
1. IMP => N6-(1,2-Dicarboxyethyl)-AMP. GTP + IMP + L-Aspartate <=> GDP + Orthophosphate + N6-(1,2-Dicarboxyethyl)-AMP (R01135, EC 6.3.4.4). Catalysed by adenylosuccinate synthase: purA_1 (Aiant_25120), purA_2 (Aiant_44050).
2. N6-(1,2-Dicarboxyethyl)-AMP => AMP. N6-(1,2-Dicarboxyethyl)-AMP <=> Fumarate + AMP (R01083, EC 4.3.2.2). Catalysed by adenylosuccinate lyase: Aiant_44100.
3. AMP => ADP. ATP + AMP <=> 2 ADP (R00127, EC 2.7.4.3). Catalysed by adenylate kinase: adk_1 (Aiant_20400), adk_2 (Aiant_49650).
4. ADP => ATP. ATP + NDP <=> ADP + Nucleoside triphosphate (R00331, EC 2.7.4.6). Catalysed by nucleoside-diphosphate kinase: ndk.

## Lipoic acid biosynthesis, plants and bacteria, octanoyl-ACP => dihydrolipoyl-E2/H (module M00881, complete in this genome)
1. Octanoyl-[acp] => [Lipoyl-carrier protein E2]-N6-octanoyl-L-lysine. Octanoyl-[acp] + Lipoyl-carrier protein E2 <=> [Lipoyl-carrier protein E2]-N6-octanoyl-L-lysine + Acyl-carrier protein (R12427, EC 2.3.1.181). Catalysed by lipoyl(octanoyl) transferase: lipB (Aiant_58690).
2. [Lipoyl-carrier protein E2]-N6-octanoyl-L-lysine => Enzyme N6-(dihydrolipoyl)lysine. [Lipoyl-carrier protein E2]-N6-octanoyl-L-lysine + [Fe-S] cluster scaffold protein carrying a [4Fe-4S]2+ cluster + 2 S-Adenosyl-L-methionine + 2 Reduced [2Fe-2S] ferredoxin + 8 H+ <=> Enzyme N6-(dihydrolipoyl)lysine + [Fe-S] cluster scaffold protein + 2 Hydrogen sulfide + 4 Fe2+ + 2 L-Methionine + 2 5'-Deoxyadenosine + 2 Oxidized [2Fe-2S] ferredoxin (R12423, EC 2.8.1.8). Catalysed by lipoyl synthase: lipA (Aiant_58660).
3. From the substrate of step 1: Octanoyl-[acp] => [Glycine cleavage system H]-N6-octanoyl-L-lysine. Octanoyl-[acp] + Glycine cleavage system H <=> [Glycine cleavage system H]-N6-octanoyl-L-lysine + Acyl-carrier protein (R12428, EC 2.3.1.181). Catalysed by lipoyl(octanoyl) transferase: lipB.
4. [Glycine cleavage system H]-N6-octanoyl-L-lysine => Dihydrolipoylprotein. [Glycine cleavage system H]-N6-octanoyl-L-lysine + [Fe-S] cluster scaffold protein carrying a [4Fe-4S]2+ cluster + 2 S-Adenosyl-L-methionine + 2 Reduced [2Fe-2S] ferredoxin + 8 H+ <=> Dihydrolipoylprotein + [Fe-S] cluster scaffold protein + 2 Hydrogen sulfide + 4 Fe2+ + 2 L-Methionine + 2 5'-Deoxyadenosine + 2 Oxidized [2Fe-2S] ferredoxin (R12424, EC 2.8.1.8). Catalysed by lipoyl synthase: lipA.

## Cobalamin biosynthesis, aerobic, uroporphyrinogen III => precorrin 2 => cobyrinate a,c-diamide (module M00925, partly present)
1. Uroporphyrinogen III => Precorrin 2. Reaction R03194 (cysG, hemD), as in step 6 of module M00846.
2. Precorrin 2 => Precorrin 3A. S-Adenosyl-L-methionine + Precorrin 2 <=> S-Adenosyl-L-homocysteine + Precorrin 3A + H+ (R03948, EC 2.1.1.130). Catalysed by precorrin-2 C20-methyltransferase / precorrin-3B C17-methyltransferase: Aiant_27470.
3. Precorrin 3A => Precorrin 3B. Precorrin 3A + Oxygen + NADH + H+ <=> Precorrin 3B + NAD+ + H2O (R05217, EC 1.14.13.83). Catalysed by precorrin-3B synthase: Aiant_27450.
4. Precorrin 3B => Precorrin 4. S-Adenosyl-L-methionine + Precorrin 3B <=> S-Adenosyl-L-homocysteine + Precorrin 4 (R05180, EC 2.1.1.131). Catalysed by precorrin-2 C20-methyltransferase / precorrin-3B C17-methyltransferase: Aiant_27470.
5. Precorrin 4 => Precorrin 5. S-Adenosyl-L-methionine + Precorrin 4 <=> S-Adenosyl-L-homocysteine + Precorrin 5 (R05181, EC 2.1.1.133). Catalysed by precorrin-4/cobalt-precorrin-4 C11-methyltransferase: cobM (Aiant_28140).
6. Precorrin 5 => Precorrin 6X. Precorrin 6X + Acetate + S-Adenosyl-L-homocysteine <=> Precorrin 5 + S-Adenosyl-L-methionine + H2O (R05219, EC 2.1.1.152). Catalysed by precorrin-6A synthase: Aiant_27400.
7. Precorrin 6X => Precorrin 6Y. Precorrin 6Y + NADP+ <=> Precorrin 6X + NADPH + H+ (R05150, EC 1.3.1.54). Catalysed by precorrin-6A/cobalt-precorrin-6A reductase: Aiant_28150.
8. Precorrin 6Y => Precorrin 8X. 2 S-Adenosyl-L-methionine + Precorrin 6Y <=> 2 S-Adenosyl-L-homocysteine + Precorrin 8X + CO2 (R05149, EC 2.1.1.132). Catalysed by precorrin-6B C5,15-methyltransferase / cobalt-precorrin-6B C5,C15-methyltransferase: Aiant_28130.
9. Precorrin 8X <=> Hydrogenobyrinate (R05177, EC 5.4.99.61). Catalysed by precorrin-8X/cobalt-precorrin-8 methylmutase: cobH (Aiant_27460).
10. Hydrogenobyrinate => Hydrogenobyrinate a,c diamide. Hydrogenobyrinate + 2 L-Glutamine + 2 ATP + 2 H2O <=> Hydrogenobyrinate a,c diamide + 2 Orthophosphate + 2 L-Glutamate + 2 ADP (R05224, EC 6.3.5.9). Catalysed by cobyrinic acid a,c-diamide synthase: cobB (Aiant_10840), Aiant_55140.
11. Hydrogenobyrinate a,c diamide => Cob(II)yrinate a,c diamide. Hydrogenobyrinate a,c diamide + Cobalt ion + ATP + H2O <=> Cob(II)yrinate a,c diamide + Orthophosphate + ADP + H+ (R05227, EC 6.6.1.2). Catalysed by cobaltochelatase CobN: cobN (Aiant_27430).

## Heme biosynthesis, plants and bacteria, glutamate => heme (module M00121, partly present)
1. L-Glutamate => L-Glutamyl-tRNA(Glu). tRNA(Glu) + L-Glutamate + ATP <=> L-Glutamyl-tRNA(Glu) + Diphosphate + AMP (R05578, EC 6.1.1.17). Catalysed by glutamyl-tRNA synthetase: gltX (Aiant_57740).
2. L-Glutamyl-tRNA(Glu) => (S)-4-Amino-5-oxopentanoate. Reaction R04109 (hemA), as in step 1 of module M00926.
3. (S)-4-Amino-5-oxopentanoate => 5-Aminolevulinate. Reaction R02272 (hemL, Aiant_66190, Aiant_68730), as in step 2 of module M00926.
4. 5-Aminolevulinate => Porphobilinogen. Reaction R00036 (hemB), as in step 3 of module M00926.
5. Porphobilinogen => Hydroxymethylbilane. Reaction R00084 (hemC), as in step 4 of module M00926.
6. Hydroxymethylbilane => Uroporphyrinogen III. Reaction R03165 (Aiant_49950, Aiant_71520, hemD), as in step 5 of module M00926.
7. Uroporphyrinogen III => Coproporphyrinogen III. Reaction R03197 (hemE), as in step 6 of module M00926.
8. Coproporphyrinogen III => Protoporphyrinogen IX. Reaction R03220 or R06895. No gene is listed for this step.
9. Protoporphyrinogen IX => Protoporphyrin. Protoporphyrinogen IX + 3 Oxygen <=> Protoporphyrin + 3 Hydrogen peroxide (R03222, EC 1.3.3.4). Catalysed by protoporphyrinogen/coproporphyrinogen III oxidase: hemY.
10. Protoporphyrin => Heme. Protoporphyrin + Fe2+ <=> Heme + 2 H+ (R00310, EC 4.98.1.1). Catalysed by protoporphyrin/coproporphyrin ferrochelatase: hemH.

## Riboflavin biosynthesis, plants and bacteria, GTP => riboflavin/FMN/FAD (module M00125, partly present)
1. GTP => 2,5-Diamino-6-(5-phospho-D-ribosylamino)pyrimidin-4(3H)-one. GTP + 4 H2O <=> Formate + 2,5-Diamino-6-(5-phospho-D-ribosylamino)pyrimidin-4(3H)-one + 2 Orthophosphate (R00425, EC 3.5.4.25). Catalysed by GTP cyclohydrolase II: ribA_2 (Aiant_48260), ribA_3 (Aiant_72060); 3,4-dihydroxy 2-butanone 4-phosphate synthase / GTP cyclohydrolase II: ribA_1 (Aiant_21340).
2. 2,5-Diamino-6-(5-phospho-D-ribosylamino)pyrimidin-4(3H)-one => 5-Amino-6-(5'-phosphoribosylamino)uracil. 2,5-Diamino-6-(5-phospho-D-ribosylamino)pyrimidin-4(3H)-one + H2O <=> 5-Amino-6-(5'-phosphoribosylamino)uracil + Ammonia (R03459, EC 3.5.4.26). Catalysed by diaminohydroxyphosphoribosylaminopyrimidine deaminase / 5-amino-6-(5-phosphoribosylamino)uracil reductase: Aiant_21360.
3. 5-Amino-6-(5'-phosphoribosylamino)uracil => 5-Amino-6-(5'-phospho-D-ribitylamino)uracil. 5-Amino-6-(5'-phospho-D-ribitylamino)uracil + NADP+ <=> 5-Amino-6-(5'-phosphoribosylamino)uracil + NADPH + H+ (R03458, EC 1.1.1.193). Catalysed by diaminohydroxyphosphoribosylaminopyrimidine deaminase / 5-amino-6-(5-phosphoribosylamino)uracil reductase: Aiant_21360.
4. 5-Amino-6-(5'-phospho-D-ribitylamino)uracil => 5-Amino-6-(1-D-ribitylamino)uracil. Reaction R07280. No gene is listed for this step.
5. New starting compound: D-Ribulose 5-phosphate => L-3,4-Dihydroxybutan-2-one 4-phosphate. D-Ribulose 5-phosphate <=> L-3,4-Dihydroxybutan-2-one 4-phosphate + Formate (R07281, EC 4.1.99.12). Catalysed by 3,4-dihydroxy 2-butanone 4-phosphate synthase / GTP cyclohydrolase II: ribA_1.
6. 5-Amino-6-(1-D-ribitylamino)uracil + L-3,4-Dihydroxybutan-2-one 4-phosphate => 6,7-Dimethyl-8-(D-ribityl)lumazine. 5-Amino-6-(1-D-ribitylamino)uracil + L-3,4-Dihydroxybutan-2-one 4-phosphate <=> 6,7-Dimethyl-8-(D-ribityl)lumazine + 2 H2O + Orthophosphate (R04457, EC 2.5.1.78). Catalysed by 6,7-dimethyl-8-ribityllumazine synthase: ribH (Aiant_21330).
7. 6,7-Dimethyl-8-(D-ribityl)lumazine => Riboflavin. 2 6,7-Dimethyl-8-(D-ribityl)lumazine <=> Riboflavin + 5-Amino-6-(1-D-ribitylamino)uracil (R00066, EC 2.5.1.9). Catalysed by riboflavin synthase: Aiant_21350.
8. Riboflavin => FMN. ATP + Riboflavin <=> ADP + FMN (R00549, EC 2.7.1.26). Catalysed by riboflavin kinase / FMN adenylyltransferase: Aiant_30400.
9. FMN => FAD. ATP + FMN <=> Diphosphate + FAD (R00161, EC 2.7.7.2). Catalysed by riboflavin kinase / FMN adenylyltransferase: Aiant_30400.

## Cobalamin biosynthesis, cobyrinate a,c-diamide => cobalamin (module M00122, partly present)
1. Cob(II)yrinate a,c diamide => Adenosyl cobyrinate a,c diamide. 2 ATP + 2 Cob(II)yrinate a,c diamide + [Reduced NADPH---hemoprotein reductase] <=> 2 Triphosphate + 2 Adenosyl cobyrinate a,c diamide + [Oxidized NADPH---hemoprotein reductase] (R12184, EC 2.5.1.17). Catalysed by cob(I)alamin adenosyltransferase: Aiant_32770; cob(I)alamin adenosyltransferase: cobO (Aiant_10850).
2. Adenosyl cobyrinate a,c diamide => Adenosyl cobyrinate hexaamide. Adenosyl cobyrinate a,c diamide + 4 L-Glutamine + 4 ATP + 4 H2O <=> Adenosyl cobyrinate hexaamide + 4 L-Glutamate + 4 Orthophosphate + 4 ADP (R05225, EC 6.3.5.10). Catalysed by adenosylcobyric acid synthase: cobQ (Aiant_55040).
3. Adenosyl cobyrinate hexaamide => Adenosyl cobinamide. ATP + Adenosyl cobyrinate hexaamide + (R)-1-Aminopropan-2-ol <=> ADP + Orthophosphate + Adenosyl cobinamide (R07302, EC 6.3.1.10). Catalysed by adenosylcobinamide-phosphate synthase: cobD (Aiant_55030).
4. Adenosyl cobinamide => Adenosyl cobinamide phosphate. Reaction R05221 or R06558. No gene is listed for this step.
- Alternative to steps 3-4: Adenosyl cobyrinate hexaamide => Adenosyl cobinamide phosphate. Adenosyl cobyrinate hexaamide + D-1-Aminopropan-2-ol O-phosphate + ATP <=> Adenosyl cobinamide phosphate + ADP + Orthophosphate (R06529, EC 6.3.1.10). Catalysed by adenosylcobinamide-phosphate synthase: cobD.
5. Adenosyl cobinamide phosphate => Adenosine-GDP-cobinamide. Reaction R05222. No gene is listed for this step.
